# Metabolic pathways - Mycobacterium cookii (part 3 of 9)
KEGG pathway mcoo01100
Organism: Mycobacterium cookii (Prokaryotes > Bacteria > Actinomycetota > Mycobacterium)
Genes are placed on KEGG's reference pathway by orthology. The organism may not use every step.

[Ornithine-ammonia cycle (module M00978, complete in this genome)]
4) L-Citrulline <=> N-(L-Arginino)succinate. ATP + L-Citrulline + L-Aspartate <=> AMP + Diphosphate + N-(L-Arginino)succinate (R01954, EC 6.3.4.5). Catalysed by argininosuccinate synthase: argG (MCOO_06850).
5) N-(L-Arginino)succinate <=> L-Arginine. N-(L-Arginino)succinate <=> Fumarate + L-Arginine (R01086, EC 4.3.2.1). Catalysed by argininosuccinate lyase: argH (MCOO_06860).
6) L-Arginine <=> CO2 + Ammonia. L-Arginine + 2 H2O <=> L-Ornithine + CO2 + 2 Ammonia (R13308, EC 3.5.3.27). Catalysed by arginine dihydrolase: MCOO_41670.

[Mycolic acid biosynthesis, meromycolic acid + alpha-carboxyacyl-CoA + trehalose => TMM => TDM/mAGP/GMM (module M00887, complete in this genome)]
1) Very-long-chain acyl-CoA <=> Very-long-chain alpha-carboxyacyl-CoA. ATP + Very-long-chain acyl-CoA + HCO3- <=> ADP + Orthophosphate + Very-long-chain alpha-carboxyacyl-CoA (R13256, EC 6.4.1.-). Catalysed by acetyl-CoA/propionyl-CoA/long-chain acyl-CoA carboxylase, biotin carboxylase, biotin carboxyl carrier protein: MCOO_44310; long-chain acyl-CoA carboxylase carboxyl transferase subunit: accD4 (MCOO_30330); propionyl-CoA/long-chain acyl-CoA carboxylase carboxyl transferase subunit: MCOO_44360; acyl-CoA carboxylase epsilon subunit: accE5 (MCOO_44350).
2) New starting compound: Meromycolic acid <=> Meromycoloyl-[acp Pks13]. ATP + Meromycolic acid + Acyl-carrier protein <=> AMP + Diphosphate + Meromycoloyl-[acp Pks13] (R13274, EC 6.2.1.-). Catalysed by fatty acyl-AMP ligase FadD32: fadD32_1 (MCOO_23070), fadD32_2 (MCOO_30350).
3) Meromycoloyl-[acp Pks13] + Very-long-chain alpha-carboxyacyl-CoA + alpha,alpha-Trehalose <=> Trehalose mycolic-beta-ketoester. Meromycoloyl-[acp] + Very-long-chain alpha-carboxyacyl-CoA + alpha,alpha-Trehalose <=> Trehalose mycolic-beta-ketoester + CoA + CO2 + Acyl-carrier protein (R13275). Catalysed by polyketide synthase 13: pks13 (MCOO_30340).
4) Trehalose mycolic-beta-ketoester <=> Trehalose monomycolate. Trehalose monomycolate + NADP+ <=> Trehalose mycolic-beta-ketoester + NADPH + H+ (R13276). Catalysed by mycolic acid reductase: MCOO_15680.
5) Trehalose monomycolate <=> Trehalose dimycolate. 2 Trehalose monomycolate <=> alpha,alpha-Trehalose + Trehalose dimycolate (R13277, EC 2.3.1.122). Catalysed by diacylglycerol O-acyltransferase / trehalose O-mycolyltransferase / mycolyltransferase Ag85: fbpB (MCOO_09690), fbpA (MCOO_30380), fbpC (MCOO_34030).
6) From the product of step 4: Trehalose monomycolate <=> mAGP. Trehalose monomycolate + AGP <=> alpha,alpha-Trehalose + mAGP (R13278, EC 2.3.1.-). Catalysed by diacylglycerol O-acyltransferase / trehalose O-mycolyltransferase / mycolyltransferase Ag85: fbpB, fbpA, fbpC.
7) From the product of step 4: Trehalose monomycolate + D-Glucose <=> Glucose monomycolate. Trehalose monomycolate + D-Glucose <=> alpha,alpha-Trehalose + Glucose monomycolate (R13280, EC 2.3.1.-). Catalysed by diacylglycerol O-acyltransferase / trehalose O-mycolyltransferase / mycolyltransferase Ag85: fbpB, fbpA, fbpC.

[Ornithine biosynthesis, glutamate => ornithine (module M00028, complete in this genome)]
1) L-Glutamate <=> N-Acetyl-L-glutamate. Acetyl-CoA + L-Glutamate <=> CoA + N-Acetyl-L-glutamate (R00259, EC 2.3.1.1). Catalysed by amino-acid N-acetyltransferase: MCOO_02000; glutamate N-acetyltransferase / amino-acid N-acetyltransferase: argJ (MCOO_06800); N-acetylglutamate synthase: MCOO_38490.
2) N-Acetyl-L-glutamate <=> N-Acetyl-L-glutamate 5-phosphate. ATP + N-Acetyl-L-glutamate <=> ADP + N-Acetyl-L-glutamate 5-phosphate (R02649, EC 2.7.2.8). Catalysed by acetylglutamate kinase: argB (MCOO_06810).
3) N-Acetyl-L-glutamate 5-phosphate <=> N-Acetyl-L-glutamate 5-semialdehyde. N-Acetyl-L-glutamate 5-semialdehyde + Orthophosphate + NADP+ <=> N-Acetyl-L-glutamate 5-phosphate + NADPH + H+ (R03443, EC 1.2.1.38). Catalysed by N-acetyl-gamma-glutamyl-phosphate reductase: argC (MCOO_06790).
4) N-Acetyl-L-glutamate 5-semialdehyde <=> N-Acetylornithine. N-Acetylornithine + 2-Oxoglutarate <=> N-Acetyl-L-glutamate 5-semialdehyde + L-Glutamate (R02283, EC 2.6.1.11). Catalysed by acetylornithine/N-succinyldiaminopimelate aminotransferase: argD.
5) N-Acetylornithine <=> L-Ornithine. N-Acetylornithine + L-Glutamate <=> L-Ornithine + N-Acetyl-L-glutamate (R02282, EC 2.3.1.35). Catalysed by glutamate N-acetyltransferase / amino-acid N-acetyltransferase: argJ.

[Guanine ribonucleotide biosynthesis, IMP => GDP,GTP (module M00050, complete in this genome)]
1) IMP <=> Xanthosine 5'-phosphate. IMP + NAD+ + H2O <=> Xanthosine 5'-phosphate + NADH + H+ (R01130, EC 1.1.1.205). Catalysed by IMP dehydrogenase: guaB (MCOO_43390), MCOO_43400.
2) Xanthosine 5'-phosphate <=> GMP. ATP + Xanthosine 5'-phosphate + Ammonia <=> AMP + Diphosphate + GMP (R01230, EC 6.3.5.2). Catalysed by GMP synthase (glutamine-hydrolysing): guaA (MCOO_43450). Alternatively: ATP + Xanthosine 5'-phosphate + L-Glutamine + H2O <=> AMP + Diphosphate + GMP + L-Glutamate (R01231, EC 6.3.5.2). Catalysed by GMP synthase (glutamine-hydrolysing): guaA.
3) GMP <=> GDP. ATP + GMP <=> ADP + GDP (R00332, EC 2.7.4.8). Catalysed by guanylate kinase: gmk (MCOO_04370).
4) GDP <=> GTP. ATP + GDP <=> ADP + GTP (R00330, EC 2.7.4.6). Catalysed by nucleoside-diphosphate kinase: ndkA.

[Pyrimidine ribonucleotide biosynthesis, UMP => UDP/UTP,CDP/CTP (module M00052, complete in this genome)]
1) UMP <=> UDP. ATP + UMP <=> ADP + UDP (R00158, EC 2.7.4.22). Catalysed by uridylate kinase: pyrH (MCOO_00620).
2) UDP <=> UTP. ATP + UDP <=> ADP + UTP (R00156, EC 2.7.4.6). Catalysed by nucleoside-diphosphate kinase: ndkA.
3) UTP <=> CTP. ATP + UTP + Ammonia <=> ADP + Orthophosphate + CTP (R00571, EC 6.3.4.2). Catalysed by CTP synthase: pyrG (MCOO_07070). Alternatively: ATP + UTP + L-Glutamine + H2O <=> ADP + Orthophosphate + CTP + L-Glutamate (R00573, EC 6.3.4.2). Catalysed by CTP synthase: pyrG.
4) CTP <=> CDP. ATP + CDP <=> ADP + CTP (R00570, EC 2.7.4.6). Catalysed by nucleoside-diphosphate kinase: ndkA.

[NAD biosynthesis, aspartate => quinolinate => NAD (module M00115, complete in this genome)]
1) L-Aspartate <=> Iminoaspartate. L-Aspartate + Oxygen <=> Iminoaspartate + Hydrogen peroxide (R00481, EC 1.4.3.16). Catalysed by L-aspartate oxidase: nadB (MCOO_06020).
2) Iminoaspartate <=> Quinolinate. Quinolinate + 2 H2O + Orthophosphate <=> Iminoaspartate + Glycerone phosphate (R04292, EC 2.5.1.72). Catalysed by quinolinate synthase: nadA (MCOO_06010).
3) Quinolinate <=> Nicotinate D-ribonucleotide. Nicotinate D-ribonucleotide + Diphosphate + CO2 <=> Quinolinate + 5-Phospho-alpha-D-ribose 1-diphosphate (R03348, EC 2.4.2.19). Catalysed by nicotinate-nucleotide pyrophosphorylase (carboxylating): nadC (MCOO_06030).
4) Nicotinate D-ribonucleotide <=> Deamino-NAD+. ATP + Nicotinate D-ribonucleotide <=> Diphosphate + Deamino-NAD+ (R03005, EC 2.7.7.18). Catalysed by nicotinate-nucleotide adenylyltransferase: nadD (MCOO_14860).
5) Deamino-NAD+ <=> NAD+. ATP + Deamino-NAD+ + L-Glutamine + H2O <=> AMP + Diphosphate + NAD+ + L-Glutamate (R00257, EC 6.3.5.1). Catalysed by NAD+ synthase (glutamine-hydrolysing): nadE (MCOO_15030).

[Pantothenate biosynthesis, valine/L-aspartate => pantothenate (module M00119, complete in this genome)]
1) L-Valine <=> 3-Methyl-2-oxobutanoic acid. Reaction R01214 (ilvE), as in step 5 of module M00019.
2) 3-Methyl-2-oxobutanoic acid <=> 2-Dehydropantoate. 5,10-Methylenetetrahydrofolate + 3-Methyl-2-oxobutanoic acid + H2O <=> Tetrahydrofolate + 2-Dehydropantoate (R01226, EC 2.1.2.11). Catalysed by 3-methyl-2-oxobutanoate hydroxymethyltransferase: panB (MCOO_12520).
3) 2-Dehydropantoate <=> (R)-Pantoate. (R)-Pantoate + NADP+ <=> 2-Dehydropantoate + NADPH + H+ (R02472, EC 1.1.1.169). Catalysed by 2-dehydropantoate 2-reductase: MCOO_03760, MCOO_33230.
4) New starting compound: L-Aspartate <=> beta-Alanine. L-Aspartate <=> beta-Alanine + CO2 (R00489, EC 4.1.1.11, 4.1.1.15). Catalysed by aspartate 1-decarboxylase: panD (MCOO_27700); glutamate decarboxylase: gadB (MCOO_43060).
5) (R)-Pantoate + beta-Alanine <=> Pantothenate. ATP + (R)-Pantoate + beta-Alanine <=> AMP + Diphosphate + Pantothenate (R02473, EC 6.3.2.1). Catalysed by pantoate--beta-alanine ligase: panC (MCOO_27710).

[Coenzyme A biosynthesis, pantothenate => CoA (module M00120, complete in this genome)]
1) Pantothenate <=> D-4'-Phosphopantothenate. ATP + Pantothenate <=> ADP + D-4'-Phosphopantothenate (R03018, EC 2.7.1.33). Catalysed by type I pantothenate kinase: coaA (MCOO_20520); type III pantothenate kinase: coaX (MCOO_27690).
2) D-4'-Phosphopantothenate <=> (R)-4'-Phosphopantothenoyl-L-cysteine. CTP + D-4'-Phosphopantothenate + L-Cysteine <=> CMP + Diphosphate + (R)-4'-Phosphopantothenoyl-L-cysteine (R04231, EC 6.3.2.5). Catalysed by phosphopantothenoylcysteine decarboxylase / phosphopantothenate---cysteine ligase: coaBC (MCOO_04390).
3) (R)-4'-Phosphopantothenoyl-L-cysteine <=> Pantetheine 4'-phosphate. (R)-4'-Phosphopantothenoyl-L-cysteine <=> Pantetheine 4'-phosphate + CO2 (R03269, EC 4.1.1.36). Catalysed by phosphopantothenoylcysteine decarboxylase / phosphopantothenate---cysteine ligase: coaBC.
4) Pantetheine 4'-phosphate <=> Dephospho-CoA. ATP + Pantetheine 4'-phosphate <=> Diphosphate + Dephospho-CoA (R03035, EC 2.7.7.3). Catalysed by pantetheine-phosphate adenylyltransferase: coaD (MCOO_49680).
5) Dephospho-CoA <=> CoA. ATP + Dephospho-CoA <=> ADP + CoA (R00130, EC 2.7.1.24). Catalysed by dephospho-CoA kinase: coaE (MCOO_06410).

[Biotin biosynthesis, pimeloyl-ACP/CoA => biotin (module M00123, complete in this genome)]
1) Pimeloyl-[acyl-carrier protein] <=> 8-Amino-7-oxononanoate. Pimeloyl-[acyl-carrier protein] + L-Alanine <=> 8-Amino-7-oxononanoate + Acyl-carrier protein + CO2 (R10124, EC 2.3.1.47). Catalysed by 8-amino-7-oxononanoate synthase: bioF1 (MCOO_05860), MCOO_42690.
2) New starting compound: Pimeloyl-CoA <=> 8-Amino-7-oxononanoate. Pimeloyl-CoA + L-Alanine <=> 8-Amino-7-oxononanoate + CoA + CO2 (R03210, EC 2.3.1.47). Catalysed by 8-amino-7-oxononanoate synthase: bioF1, MCOO_42690.
3) 8-Amino-7-oxononanoate <=> 7,8-Diaminononanoate. S-Adenosyl-L-methionine + 8-Amino-7-oxononanoate <=> S-Adenosyl-4-methylthio-2-oxobutanoate + 7,8-Diaminononanoate (R03231, EC 2.6.1.62). Catalysed by adenosylmethionine---8-amino-7-oxononanoate aminotransferase: bioA (MCOO_05850).
4) 7,8-Diaminononanoate <=> Dethiobiotin. ATP + 7,8-Diaminononanoate + CO2 <=> ADP + Orthophosphate + Dethiobiotin (R03182, EC 6.3.3.3). Catalysed by dethiobiotin synthetase: bioD (MCOO_05870).
5) Dethiobiotin <=> Biotin. Dethiobiotin + Sulfur donor + 2 S-Adenosyl-L-methionine + 2 e- + 2 H+ <=> Biotin + 2 L-Methionine + 2 5'-Deoxyadenosine (R01078, EC 2.8.1.6). Catalysed by biotin synthase: bioB (MCOO_05960).

[Fatty acid biosynthesis, initiation (module M00082, complete in this genome)]
1) Acetyl-CoA <=> Malonyl-CoA. ATP + Acetyl-CoA + HCO3- <=> ADP + Orthophosphate + Malonyl-CoA (R00742, EC 6.4.1.2). Catalysed by acetyl-CoA carboxylase biotin carboxyl carrier protein: MCOO_45190; acetyl-CoA/propionyl-CoA/long-chain acyl-CoA carboxylase, biotin carboxylase, biotin carboxyl carrier protein: MCOO_44310; acetyl-CoA/propionyl-CoA carboxylase carboxyl transferase subunit: accD6 (MCOO_12840).
2) Malonyl-CoA <=> Malonyl-[acyl-carrier protein]. Malonyl-CoA + Acyl-carrier protein <=> CoA + Malonyl-[acyl-carrier protein] (R01626, EC 2.3.1.39, 2.3.1.-). Catalysed by [acyl-carrier-protein] S-malonyltransferase: fabD (MCOO_12800); fatty acid synthase, bacteria type: fas.
3) From the substrate of step 1: Acetyl-CoA <=> Acetyl-[acyl-carrier protein]. Acetyl-CoA + Acyl-carrier protein <=> CoA + Acetyl-[acyl-carrier protein] (R01624, EC 2.3.1.-). Catalysed by fatty acid synthase, bacteria type: fas.
4) Acetyl-[acyl-carrier protein] + Malonyl-[acyl-carrier protein] <=> Acetoacetyl-[acp]. Reaction R04355 (fas), as in step 1 of module M00083.
  Alternative to steps 3-4: Acetyl-CoA + Malonyl-[acyl-carrier protein] <=> Acetoacetyl-[acp]. Acetyl-CoA + Malonyl-[acyl-carrier protein] <=> Acetoacetyl-[acp] + CoA + CO2 (R10707, EC 2.3.1.180). Catalysed by 3-oxoacyl-[acyl-carrier-protein] synthase III: MCOO_35530, MCOO_35540, MCOO_42380.

[Ergothioneine biosynthesis, bacteria, histidine => ergothioneine (module M01062, complete in this genome)]
1) L-Glutamate + L-Cysteine <=> gamma-L-Glutamyl-L-cysteine. ATP + L-Glutamate + L-Cysteine <=> ADP + Orthophosphate + gamma-L-Glutamyl-L-cysteine (R00894, EC 6.3.2.2). Catalysed by glutamate---cysteine ligase: egtA (MCOO_28670); glutamate---cysteine ligase / carboxylate-amine ligase: MCOO_38560.
2) New starting compound: L-Histidine <=> Hercynine. L-Histidine + 3 S-Adenosyl-L-methionine + H+ <=> Hercynine + 3 S-Adenosyl-L-homocysteine (R01169, EC 2.1.1.44). Catalysed by L-histidine Nalpha-methyltransferase: egtD (MCOO_28640).
3) gamma-L-Glutamyl-L-cysteine + Hercynine <=> gamma-L-Glutamyl-S-(hercyn-2-yl)-L-cysteine S-oxide. Hercynine + gamma-L-Glutamyl-L-cysteine + Oxygen <=> gamma-L-Glutamyl-S-(hercyn-2-yl)-L-cysteine S-oxide + H2O (R11013, EC 1.14.99.50). Catalysed by gamma-glutamyl hercynylcysteine S-oxide synthase: egtB (MCOO_28660).
4) gamma-L-Glutamyl-S-(hercyn-2-yl)-L-cysteine S-oxide <=> S-(Hercyn-2-yl)-L-cysteine S-oxide. gamma-L-Glutamyl-S-(hercyn-2-yl)-L-cysteine S-oxide + H2O <=> S-(Hercyn-2-yl)-L-cysteine S-oxide + L-Glutamate (R11021, EC 3.5.1.118). Catalysed by gamma-glutamyl hercynylcysteine S-oxide hydrolase: egtC (MCOO_28650).
5) S-(Hercyn-2-yl)-L-cysteine S-oxide <=> Ergothioneine. S-(Hercyn-2-yl)-L-cysteine S-oxide + Reduced acceptor <=> Ergothioneine + Pyruvate + Ammonia + Acceptor (R11023, EC 4.4.1.36). Catalysed by hercynylcysteine S-oxide lyase: egtE (MCOO_28630).

[Galactofuranan biosynthesis, decaprenyl phosphate + UDP-GlcNAc (+ dTDP-Rha/UDP-Galf) => GL-5 (module M00888, complete in this genome)]
1) Decaprenol phosphate + UDP-N-acetyl-D-glucosamine <=> GlcNAc-pyrophosphoryldecaprenol. UDP-N-acetyl-D-glucosamine + Decaprenol phosphate <=> UMP + GlcNAc-pyrophosphoryldecaprenol (R12075, EC 2.7.8.35). Catalysed by UDP-GlcNAc:undecaprenyl-phosphate/decaprenyl-phosphate GlcNAc-1-phosphate transferase: wecA (MCOO_17380).
2) GlcNAc-pyrophosphoryldecaprenol + dTDP-L-rhamnose <=> Rhamnosyl-N-acetyl-glucosaminyl-decaprenyl diphosphate. dTDP-L-rhamnose + GlcNAc-pyrophosphoryldecaprenol <=> dTDP + Rhamnosyl-N-acetyl-glucosaminyl-decaprenyl diphosphate (R12077, EC 2.4.1.289). Catalysed by N-acetylglucosaminyl-diphospho-decaprenol L-rhamnosyltransferase: wbbL (MCOO_44600).
3) Rhamnosyl-N-acetyl-glucosaminyl-decaprenyl diphosphate + UDP-alpha-D-galactofuranose <=> Glycolipid 3. UDP-alpha-D-galactofuranose + Rhamnosyl-N-acetyl-glucosaminyl-decaprenyl diphosphate <=> UDP + Glycolipid 3 (R12078, EC 2.4.1.287). Catalysed by rhamnopyranosyl-N-acetylglucosaminyl-diphospho-decaprenol beta-1,3/1,4-galactofuranosyltransferase: MCOO_30160.
4) Glycolipid 3 <=> Glycolipid 4. UDP-alpha-D-galactofuranose + Glycolipid 3 <=> UDP + Glycolipid 4 (R12079, EC 2.4.1.287). Catalysed by rhamnopyranosyl-N-acetylglucosaminyl-diphospho-decaprenol beta-1,3/1,4-galactofuranosyltransferase: MCOO_30160.
5) Glycolipid 4 <=> Glycolipid 5. UDP-alpha-D-galactofuranose + Glycolipid 4 <=> UDP + Glycolipid 5 (R12080, EC 2.4.1.288). Catalysed by galactofuranosylgalactofuranosylrhamnosyl-N-acetylglucosaminyl-diphospho-decaprenol beta-1,5/1,6-galactofuranosyltransferase: glfT2 (MCOO_30420).

[GABA (gamma-Aminobutyrate) shunt (module M00027, complete in this genome)]
1) L-Glutamate <=> 4-Aminobutanoate. L-Glutamate <=> 4-Aminobutanoate + CO2 (R00261, EC 4.1.1.15). Catalysed by glutamate decarboxylase: gadB.
2) 4-Aminobutanoate <=> Succinate semialdehyde. 4-Aminobutanoate + 2-Oxoglutarate <=> Succinate semialdehyde + L-Glutamate (R01648, EC 2.6.1.19). Catalysed by 4-aminobutyrate aminotransferase / (S)-3-amino-2-methylpropionate transaminase / 5-aminovalerate transaminase: gabT (MCOO_03470).
3) Succinate semialdehyde <=> Succinate. Succinate semialdehyde + NAD+ + H2O <=> Succinate + NADH + H+ (R00713, EC 1.2.1.16). Catalysed by succinate-semialdehyde dehydrogenase / glutarate-semialdehyde dehydrogenase: MCOO_01660, gabD1 (MCOO_35930). Alternatively: Succinate semialdehyde + NADP+ + H2O <=> Succinate + NADPH + H+ (R00714, EC 1.2.1.16, 1.2.1.79). Catalysed by succinate-semialdehyde dehydrogenase / glutarate-semialdehyde dehydrogenase: MCOO_01660, gabD1.

[Methionine degradation (module M00035, complete in this genome)]
1) L-Methionine <=> S-Adenosyl-L-methionine. Orthophosphate + Diphosphate + S-Adenosyl-L-methionine <=> ATP + L-Methionine + H2O (R00177, EC 2.5.1.6). Catalysed by S-adenosylmethionine synthetase: metK (MCOO_04400).
2) S-Adenosyl-L-methionine <=> S-Adenosyl-L-homocysteine. S-Adenosyl-L-methionine + DNA cytosine <=> S-Adenosyl-L-homocysteine + 5-Methylcytosine in DNA (R04858, EC 2.1.1.37). Catalysed by DNA (cytosine-5)-methyltransferase 1: ydiP (MCOO_40640).
3) S-Adenosyl-L-homocysteine <=> L-Homocysteine. S-Adenosyl-L-homocysteine + H2O <=> Adenosine + L-Homocysteine (R00192, EC 3.13.2.1). Catalysed by adenosylhomocysteinase: ahcY (MCOO_44770).
4) L-Serine + L-Homocysteine <=> L-Cystathionine. L-Serine + L-Homocysteine <=> L-Cystathionine + H2O (R01290, EC 4.2.1.22). Catalysed by cystathionine beta-synthase: cbs (MCOO_20670).

[Adenine ribonucleotide biosynthesis, IMP => ADP,ATP (module M00049, complete in this genome)]
1) IMP <=> N6-(1,2-Dicarboxyethyl)-AMP. GTP + IMP + L-Aspartate <=> GDP + Orthophosphate + N6-(1,2-Dicarboxyethyl)-AMP (R01135, EC 6.3.4.4). Catalysed by adenylosuccinate synthase: purA (MCOO_37560).
2) N6-(1,2-Dicarboxyethyl)-AMP <=> AMP. N6-(1,2-Dicarboxyethyl)-AMP <=> Fumarate + AMP (R01083, EC 4.3.2.2). Catalysed by adenylosuccinate lyase: purB.
3) AMP <=> ADP. ATP + AMP <=> 2 ADP (R00127, EC 2.7.4.3). Catalysed by adenylate kinase: adk (MCOO_42280).
4) ADP <=> ATP. ATP + NDP <=> ADP + Nucleoside triphosphate (R00331, EC 2.7.4.6). Catalysed by nucleoside-diphosphate kinase: ndkA.

[Assimilatory sulfate reduction, sulfate => H2S (module M00176, complete in this genome)]
1) Sulfate <=> Adenylyl sulfate. ATP + Sulfate <=> Diphosphate + Adenylyl sulfate (R00529, EC 2.7.7.4). Catalysed by bifunctional enzyme CysN/CysC: cysNC (MCOO_17640), MCOO_19390; sulfate adenylyltransferase subunit 2: cysD_1 (MCOO_17650), MCOO_19380.
2) Adenylyl sulfate <=> 3'-Phosphoadenylyl sulfate. ATP + Adenylyl sulfate <=> ADP + 3'-Phosphoadenylyl sulfate (R00509, EC 2.7.1.25). Catalysed by bifunctional enzyme CysN/CysC: cysNC, MCOO_19390.
3) 3'-Phosphoadenylyl sulfate <=> Sulfite. Thioredoxin + 3'-Phosphoadenylyl sulfate <=> Thioredoxin disulfide + Sulfite + Adenosine 3',5'-bisphosphate (R02021, EC 1.8.4.8). Catalysed by phosphoadenosine phosphosulfate reductase: cysH (MCOO_14430).
4) Sulfite <=> Hydrogen sulfide. Hydrogen sulfide + 6 Oxidized ferredoxin + 3 H2O <=> Sulfite + 6 Reduced ferredoxin + 6 H+ (R00859, EC 1.8.7.1). Catalysed by sulfite reductase (ferredoxin): sir (MCOO_14420).

[UDP-Glc biosynthesis, Glc => UDP-Glc (module M00549, complete in this genome)]
1) alpha-D-Glucose <=> alpha-D-Glucose 6-phosphate. Reaction R01786 (MCOO_41430), as in step 1 of module M00001. Alternatively: Reaction R02189 (ppgK), as in step 1 of module M00001.
2) alpha-D-Glucose 6-phosphate <=> D-Glucose 1-phosphate. D-Glucose 1-phosphate <=> alpha-D-Glucose 6-phosphate (R00959, EC 5.4.2.2). Catalysed by phosphoglucomutase: pgmA (MCOO_48140).
3) D-Glucose 1-phosphate <=> UDP-glucose. UTP + D-Glucose 1-phosphate <=> Diphosphate + UDP-glucose (R00289, EC 2.7.7.9). Catalysed by UTP--glucose-1-phosphate uridylyltransferase: galU (MCOO_22240).

[Glycine cleavage system (module M00621, complete in this genome)]
1) Glycine + Lipoylprotein <=> [Protein]-S8-aminomethyldihydrolipoyllysine + CO2 (R03425, EC 1.4.4.2). Catalysed by glycine cleavage system P protein (glycine dehydrogenase): gcvP (MCOO_08960).
2) [Protein]-S8-aminomethyldihydrolipoyllysine + Tetrahydrofolate <=> Dihydrolipoylprotein + 5,10-Methylenetetrahydrofolate + Ammonia (R04125, EC 2.1.2.10). Catalysed by glycine cleavage system T protein (aminomethyltransferase): gcvT (MCOO_12250).
3) Dihydrolipoylprotein <=> Lipoylprotein. Dihydrolipoylprotein + NAD+ <=> Lipoylprotein + NADH + H+ (R03815, EC 1.8.1.4). Catalysed by dihydrolipoyl dehydrogenase: lpdC (MCOO_39000).
4) From the substrate of step 2: Glycine + Tetrahydrofolate <=> Ammonia + 5,10-Methylenetetrahydrofolate. Glycine + Tetrahydrofolate + NAD+ <=> 5,10-Methylenetetrahydrofolate + Ammonia + CO2 + NADH + H+ (R01221, EC 1.4.1.27). Catalysed by glycine cleavage system P protein (glycine dehydrogenase): gcvP; dihydrolipoyl dehydrogenase: lpdC; glycine cleavage system T protein (aminomethyltransferase): gcvT; glycine cleavage system H protein: gcvH (MCOO_08910).

[Galactose degradation, Leloir pathway, galactose => alpha-D-glucose-1P (module M00632, complete in this genome)]
1) D-Galactose <=> alpha-D-Galactose (R10619, EC 5.1.3.3). Catalysed by aldose 1-epimerase: MCOO_37310.
2) alpha-D-Galactose <=> alpha-D-Galactose 1-phosphate. ATP + alpha-D-Galactose <=> ADP + alpha-D-Galactose 1-phosphate (R01092, EC 2.7.1.6). Catalysed by galactokinase: galK (MCOO_40390).
3) alpha-D-Galactose 1-phosphate + UDP-glucose <=> UDP-alpha-D-galactose + D-Glucose 1-phosphate. UDP-glucose + alpha-D-Galactose 1-phosphate <=> D-Glucose 1-phosphate + UDP-alpha-D-galactose (R00955, EC 2.7.7.12). Catalysed by UDPglucose--hexose-1-phosphate uridylyltransferase: galT (MCOO_40380).
4) UDP-alpha-D-galactose <=> UDP-glucose. UDP-glucose <=> UDP-alpha-D-galactose (R00291, EC 5.1.3.2). Catalysed by UDP-glucose 4-epimerase: galE1 (MCOO_27980), MCOO_39430.

[Leucine biosynthesis, 2-oxoisovalerate => 2-oxoisocaproate (module M00432, complete in this genome)]
1) 3-Methyl-2-oxobutanoic acid + Acetyl-CoA <=> alpha-Isopropylmalate. alpha-Isopropylmalate + CoA <=> Acetyl-CoA + 3-Methyl-2-oxobutanoic acid + H2O (R01213, EC 2.3.3.13). Catalysed by 2-isopropylmalate synthase: leuA (MCOO_28860).
2) alpha-Isopropylmalate => (2R,3S)-3-Isopropylmalate. alpha-Isopropylmalate <=> 2-Isopropylmaleate + H2O (R03968, EC 4.2.1.33). Catalysed by 3-isopropylmalate/(R)-2-methylmalate dehydratase large subunit: leuC (MCOO_49450); 3-isopropylmalate/(R)-2-methylmalate dehydratase small subunit: leuD (MCOO_49460). Then: (2R,3S)-3-Isopropylmalate <=> 2-Isopropylmaleate + H2O (R04001, EC 4.2.1.33). Catalysed by 3-isopropylmalate/(R)-2-methylmalate dehydratase large subunit: leuC; 3-isopropylmalate/(R)-2-methylmalate dehydratase small subunit: leuD.
3) (2R,3S)-3-Isopropylmalate <=> 4-Methyl-2-oxopentanoate. (2R,3S)-3-Isopropylmalate + NAD+ <=> (2S)-2-Isopropyl-3-oxosuccinate + NADH + H+ (R04426, EC 1.1.1.85). Catalysed by 3-isopropylmalate dehydrogenase: leuB (MCOO_49390). Then: 4-Methyl-2-oxopentanoate + CO2 <=> (2S)-2-Isopropyl-3-oxosuccinate (R01652). Non-enzymatic.

[Pyruvate oxidation, pyruvate => acetyl-CoA (module M00307, complete in this genome)]
1) Pyruvate + Thiamin diphosphate => 2-(alpha-Hydroxyethyl)thiamine diphosphate. Pyruvate + Thiamin diphosphate <=> 2-(alpha-Hydroxyethyl)thiamine diphosphate + CO2 (R00014, EC 1.2.4.1, 2.2.1.6, 4.1.1.1). Catalysed by pyruvate dehydrogenase E1 component: aceE (MCOO_12780); pyruvate decarboxylase: MCOO_01670; acetolactate synthase I/II/III large subunit: MCOO_05910, ilvX, MCOO_33890, MCOO_35940, MCOO_42360, ilvB; acetolactate synthase I/III small subunit: ilvH.
2) 2-(alpha-Hydroxyethyl)thiamine diphosphate + Enzyme N6-(lipoyl)lysine <=> [Dihydrolipoyllysine-residue acetyltransferase] S-acetyldihydrolipoyllysine + Thiamin diphosphate (R03270, EC 1.2.4.1). Catalysed by pyruvate dehydrogenase E1 component: aceE.
3) [Dihydrolipoyllysine-residue acetyltransferase] S-acetyldihydrolipoyllysine => Acetyl-CoA + Enzyme N6-(dihydrolipoyl)lysine. Acetyl-CoA + Enzyme N6-(dihydrolipoyl)lysine <=> CoA + [Dihydrolipoyllysine-residue acetyltransferase] S-acetyldihydrolipoyllysine (R02569, EC 2.3.1.12). Catalysed by pyruvate dehydrogenase E2 component (dihydrolipoyllysine-residue acetyltransferase): MCOO_12300.
  Alternative to steps 1-3: Pyruvate <=> Acetyl-CoA. Pyruvate + CoA + NAD+ <=> Acetyl-CoA + CO2 + NADH + H+ (R00209, EC 1.2.1.104). Catalysed by pyruvate dehydrogenase E1 component: aceE; dihydrolipoyl dehydrogenase: lpdC; pyruvate dehydrogenase E2 component (dihydrolipoyllysine-residue acetyltransferase): MCOO_12300. Alternatively: 2 Reduced ferredoxin + Acetyl-CoA + CO2 + 2 H+ <=> 2 Oxidized ferredoxin + Pyruvate + CoA (R01196, EC 1.2.7.1, 1.2.7.11). Catalysed by 2-oxoglutarate/2-oxoacid ferredoxin oxidoreductase subunit alpha: MCOO_15250; 2-oxoglutarate/2-oxoacid ferredoxin oxidoreductase subunit beta: korB (MCOO_15240); pyruvate-ferredoxin/flavodoxin oxidoreductase: nifJ-1 (MCOO_35600). Alternatively: Pyruvate + CoA + Oxidized flavodoxin <=> Acetyl-CoA + CO2 + Reduced flavodoxin (R10866, EC 1.2.8.1). Catalysed by pyruvate-ferredoxin/flavodoxin oxidoreductase: nifJ-1.
4) Enzyme N6-(dihydrolipoyl)lysine <=> Enzyme N6-(lipoyl)lysine. Enzyme N6-(dihydrolipoyl)lysine + NAD+ <=> Enzyme N6-(lipoyl)lysine + NADH + H+ (R07618, EC 1.8.1.4). Catalysed by dihydrolipoyl dehydrogenase: lpdC.

[dTDP-L-Rha biosynthesis, Glc-1P => dTDP-L-Rha (module M00793, complete in this genome)]
1) D-Glucose 1-phosphate <=> dTDP-glucose. dTTP + D-Glucose 1-phosphate <=> Diphosphate + dTDP-glucose (R02328, EC 2.7.7.24). Catalysed by glucose-1-phosphate thymidylyltransferase: rmlA (MCOO_37100).
2) dTDP-glucose <=> dTDP-4-oxo-6-deoxy-D-glucose. dTDP-glucose <=> dTDP-4-oxo-6-deoxy-D-glucose + H2O (R06513, EC 4.2.1.46). Catalysed by dTDP-glucose 4,6-dehydratase: MCOO_26610, rmlB1 (MCOO_42630).
3) dTDP-4-oxo-6-deoxy-D-glucose <=> dTDP-4-dehydro-beta-L-rhamnose (R06514, EC 5.1.3.13). Catalysed by dTDP-4-dehydrorhamnose 3,5-epimerase: rfbC (MCOO_21550), rmlC (MCOO_42620).
4) dTDP-4-dehydro-beta-L-rhamnose <=> dTDP-L-rhamnose. dTDP-L-rhamnose + NADP+ <=> dTDP-4-dehydro-beta-L-rhamnose + NADPH + H+ (R02777, EC 1.1.1.133). Catalysed by dTDP-4-dehydrorhamnose reductase: rmlD (MCOO_44590).

[Glycogen biosynthesis, glucose-1P => glycogen/starch (module M00854, complete in this genome)]
1) D-Glucose 1-phosphate <=> UDP-glucose. Reaction R00289 (galU), as in step 3 of module M00549.
2) UDP-glucose <=> Amylose. UDP-glucose + Amylose <=> UDP + Amylose (R00292, EC 2.4.1.11). Catalysed by glycogen synthase: MCOO_48970.
3) From the substrate of step 1: D-Glucose 1-phosphate <=> ADP-glucose. ATP + D-Glucose 1-phosphate <=> Diphosphate + ADP-glucose (R00948, EC 2.7.7.27). Catalysed by glucose-1-phosphate adenylyltransferase: glgC (MCOO_18670).
4) ADP-glucose <=> Amylose. Reaction R02421. No gene is listed for this step.
5) Amylose <=> Starch (R02110, EC 2.4.1.18). Catalysed by 1,4-alpha-glucan branching enzyme: glgB (MCOO_17140); 1,4-alpha-glucan branching enzyme: MCOO_48980.

[Lipoic acid biosynthesis, plants and bacteria, octanoyl-ACP => dihydrolipoyl-E2/H (module M00881, complete in this genome)]
1) Octanoyl-[acp] <=> [Lipoyl-carrier protein E2]-N6-octanoyl-L-lysine. Octanoyl-[acp] + Lipoyl-carrier protein E2 <=> [Lipoyl-carrier protein E2]-N6-octanoyl-L-lysine + Acyl-carrier protein (R12427, EC 2.3.1.181). Catalysed by lipoyl(octanoyl) transferase: lipB (MCOO_12320).
2) [Lipoyl-carrier protein E2]-N6-octanoyl-L-lysine <=> Enzyme N6-(dihydrolipoyl)lysine. [Lipoyl-carrier protein E2]-N6-octanoyl-L-lysine + [Fe-S] cluster scaffold protein carrying a [4Fe-4S]2+ cluster + 2 S-Adenosyl-L-methionine + 2 Reduced [2Fe-2S] ferredoxin + 8 H+ <=> Enzyme N6-(dihydrolipoyl)lysine + [Fe-S] cluster scaffold protein + 2 Hydrogen sulfide + 4 Fe2+ + 2 L-Methionine + 2 5'-Deoxyadenosine + 2 Oxidized [2Fe-2S] ferredoxin (R12423, EC 2.8.1.8). Catalysed by lipoyl synthase: lipA (MCOO_12330).
3) From the substrate of step 1: Octanoyl-[acp] <=> [Glycine cleavage system H]-N6-octanoyl-L-lysine. Octanoyl-[acp] + Glycine cleavage system H <=> [Glycine cleavage system H]-N6-octanoyl-L-lysine + Acyl-carrier protein (R12428, EC 2.3.1.181). Catalysed by lipoyl(octanoyl) transferase: lipB.
4) [Glycine cleavage system H]-N6-octanoyl-L-lysine <=> Dihydrolipoylprotein. [Glycine cleavage system H]-N6-octanoyl-L-lysine + [Fe-S] cluster scaffold protein carrying a [4Fe-4S]2+ cluster + 2 S-Adenosyl-L-methionine + 2 Reduced [2Fe-2S] ferredoxin + 8 H+ <=> Dihydrolipoylprotein + [Fe-S] cluster scaffold protein + 2 Hydrogen sulfide + 4 Fe2+ + 2 L-Methionine + 2 5'-Deoxyadenosine + 2 Oxidized [2Fe-2S] ferredoxin (R12424, EC 2.8.1.8). Catalysed by lipoyl synthase: lipA.

[Proline metabolism (module M00972, complete in this genome)]
1) L-Ornithine <=> L-Glutamate 5-semialdehyde. L-Ornithine + 2-Oxoglutarate <=> L-Glutamate 5-semialdehyde + L-Glutamate (R00667, EC 2.6.1.13). Catalysed by ornithine--oxo-acid transaminase: rocD (MCOO_41660).
2) L-Glutamate 5-semialdehyde <=> (S)-1-Pyrroline-5-carboxylate. L-Glutamate 5-semialdehyde <=> (S)-1-Pyrroline-5-carboxylate + H2O (R03314). Non-enzymatic.
3) (S)-1-Pyrroline-5-carboxylate <=> L-Proline. L-Proline + NAD+ <=> (S)-1-Pyrroline-5-carboxylate + NADH + H+ (R01248, EC 1.5.1.2). Catalysed by pyrroline-5-carboxylate reductase: proC (MCOO_39410). Alternatively: L-Proline + NADP+ <=> (S)-1-Pyrroline-5-carboxylate + NADPH + H+ (R01251, EC 1.5.1.2). Catalysed by pyrroline-5-carboxylate reductase: proC.
4) L-Proline <=> (S)-1-Pyrroline-5-carboxylate. L-Proline + Quinone <=> (S)-1-Pyrroline-5-carboxylate + Hydroquinone (R01253, EC 1.5.5.2). Catalysed by proline dehydrogenase: MCOO_19340.

[Serine biosynthesis, glycerate-3P => serine (module M00020, complete in this genome)]
1) 3-Phospho-D-glycerate <=> 3-Phosphonooxypyruvate. 3-Phospho-D-glycerate + NAD+ <=> 3-Phosphonooxypyruvate + NADH + H+ (R01513, EC 1.1.1.95). Catalysed by D-3-phosphoglycerate dehydrogenase / 2-oxoglutarate reductase: serA2 (MCOO_42220), serA_2 (MCOO_49380).
2) 3-Phosphonooxypyruvate <=> O-Phospho-L-serine. O-Phospho-L-serine + 2-Oxoglutarate <=> 3-Phosphonooxypyruvate + L-Glutamate (R04173, EC 2.6.1.52). Catalysed by phosphoserine aminotransferase: serC (MCOO_23370).
